Alternate Carbon Metabolism in Lactococcus lactis subsp lactis Il1403 IL1403
Subsystem of EMBL GEMs Lactococcus lactis subsp lactis Il1403 IL1403, a genome-scale metabolic model of Lactococcus lactis subsp lactis Il1403 IL1403. It holds 61 reactions and 48 genes.
The model file names no subsystems; reactions are grouped by the subsystem or pathway that their identifiers have in BiGG, VMH, KEGG or MetaCyc, so a group may be only a fragment of its pathway.

reaction | equation | compartment | EC | gene rule | PMID
5-dehydro-D-gluconate reductase | 5-Dehydro-D-gluconate + H+ + NADPH ⇌ D-Gluconate + NADP+ | cytosol | 1.1.1.69 | NP_266302.1 | -
Gluconokinase | ATP + D-Gluconate → 6-Phospho-D-gluconate + ADP + H+ | cytosol | 2.7.1.12 | NP_268341.1 | -
Arbutin 6-phosphate glucohydrolase | Arbutin 6-phosphate + H2O → D-Glucose 6-phosphate + Hydroquinone | cytosol | 3.2.1.86 | NP_266331.1 or NP_267615.1 | -
Phosphoglucomutase | D-Glucose 1-phosphate ⇌ D-Glucose 6-phosphate | cytosol | 5.4.2.5 | NP_266580.1 or NP_266899.1 | -
Alpha,alpha-trehalose-phosphate synthase (UDP-forming) | D-Glucose 6-phosphate + UDPglucose → H+ + Alpha,alpha'-Trehalose 6-phosphate + UDP | cytosol | 2.4.1.15 | - | -
Trehalose-6-phosphate hydrolase | H2O + Alpha,alpha'-Trehalose 6-phosphate → D-Glucose 6-phosphate + D-Glucose | cytosol | 3.2.1.93 | NP_267649.1 or NP_267837.1 | -
Xylose isomerase | D-Glucose ⇌ D-Fructose | cytosol | 5.3.1.5 | NP_267665.1 | -
Hexokinase (D-fructose:ATP) | ATP + D-Fructose → ADP + D-Fructose 6-phosphate + H+ | cytosol | 2.7.1.4 | NP_267643.1 | -
D-fructose 6-phosphate phosphatase | D-Fructose 6-phosphate + H2O → D-Fructose + Phosphate | cytosol | - | NP_266227.1 | -
Mannitol-1-phosphate 5-dehydrogenase | D-Mannitol 1-phosphate + NAD+ ⇌ D-Fructose 6-phosphate + H+ + NADH | cytosol | 1.1.1.17 | NP_266180.1 | -
Mannose-6-phosphate isomerase | D-Mannose 6-phosphate ⇌ D-Fructose 6-phosphate | cytosol | 5.3.1.8 | NP_266925.1 | -
N-acetylmuramate 6-phosphate hydrolase | N-acetylmuramate 6-phosphate + H2O → N-Acetyl-D-glucosamine 6-phosphate + D-Lactate | cytosol | 4.2.1.126 | NP_267286.1 | -
N-acetylglucosamine-6-phosphate deacetylase | N-Acetyl-D-glucosamine 6-phosphate + H2O → Acetate + D-Glucosamine 6-phosphate | cytosol | 3.5.1.25 | NP_267491.1 | -
Glucosamine-6-phosphate deaminase | D-Glucosamine 6-phosphate + H2O → D-Fructose 6-phosphate + Ammonium | cytosol | 3.5.99.6 | NP_267729.1 | -
N-acetylmannosamine 6-phosphate epimerase | N-Acetyl-D-mannosamine 6-phosphate ⇌ N-Acetyl-D-glucosamine 6-phosphate | cytosol | 5.1.3.9 | NP_267331.1 | -
Alcohol dehydrogenase (butanol) | NAD+ + Butanol ⇌ Butanal + H+ + NADH | cytosol | 1.1.1, 1.1.1.- | NP_268312.1 | -
N-acetyl-D-mannosamine kinase | N-Acetyl-D-mannosamine + ATP → N-Acetyl-D-mannosamine 6-phosphate + ADP + H+ | cytosol | 2.7.1.60 | NP_266774.1 | -
L-fucose isomerase | D Arabinose ⇌ D-Ribulose | cytosol | 5.3.1.3 | NP_268367.1 | -
Arginine deiminase | L-Arginine + H2O → L-Citrulline + Ammonium | cytosol | 3.5.3.6 | NP_268194.1 | -
6-phospho-beta-glucosidase | H2O + 6pgg c → D-Glucose 6-phosphate + D-Glucose | cytosol | - | NP_266331.1 | -
Deoxyribokinase | ATP + Deoxyribose → 2-Deoxy-D-ribose 5-phosphate + ADP + H+ | cytosol | 2.7.1.15 | NP_267795.1 | -
Deoxyribose-phosphate aldolase | 2-Deoxy-D-ribose 5-phosphate → Acetaldehyde + Glyceraldehyde 3-phosphate | cytosol | 4.1.2.4 | NP_267596.1 | -
Tagatose-bisphosphate aldolase | D-Tagatose 1,6-biphosphate ⇌ Dihydroxyacetone phosphate + Glyceraldehyde 3-phosphate | cytosol | 4.1.2.40 | - | -
Glycerol-3-phosphate dehydrogenase (NADP) | Glycerol 3-phosphate + NADP+ ⇌ Dihydroxyacetone phosphate + H+ + NADPH | cytosol | 1.1.1.94 | NP_267494.1 | -
Phosphopentomutase 2 (deoxyribose) | 2-Deoxy-D-ribose 1-phosphate ⇌ 2-Deoxy-D-ribose 5-phosphate | cytosol | 5.4.2.7 | NP_267085.1 | -
Fructose-1-phosphate kinase | ATP + D-Fructose 1-phosphate → ADP + D-Fructose 1,6-bisphosphate + H+ | cytosol | 2.7.1.56 | NP_267114.1 | -
A-galactosidase (melibiose) | H2O + Melibiose → D-Galactose + D-Glucose | cytosol | 3.2.1.22 | NP_266857.1 | -
Galactokinase | ATP + D-Galactose ⇌ ADP + Alpha-D-Galactose 1-phosphate + H+ | cytosol | 2.7.1.6 | NP_268140.1 | -
UDPglucose--hexose-1-phosphate uridylyltransferase | Alpha-D-Galactose 1-phosphate + UDPglucose ⇌ D-Glucose 1-phosphate + UDPgalactose | cytosol | 2.7.7.12 | - | -
UDPglucose 4-epimerase | UDPglucose ⇌ UDPgalactose | cytosol | 5.1.3.2 | NP_266367.1 or NP_268136.1 | -
Glucuronate isomerase (D-glucuronate) | D-Glucuronate ⇌ D-Fructuronate | cytosol | 5.3.1.12 | NP_267784.1 | -
Mannonate oxidoreductase | D-Mannonate + NAD+ ⇌ D-Fructuronate + H+ + NADH | cytosol | 1.1.1.57 | NP_267788.1 | -
Glucuronate isomerase (D-galacturonate) | D-Galacturonate ⇌ D-Tagaturonate | cytosol | 5.3.1.12 | NP_267784.1 | -
3-hydroxyadipyl-CoA dehydrogenase (NAD+) | (3S)-3-Hydroxyadipyl-CoA + NAD+ ⇌ H+ + NADH + 3-Oxoadipyl-CoA | cytosol | 1.1.1.35 | - | -
Ketoinositol reductase | Myo-Inositol + NADP+ ⇌ H+ + NADPH + 2-Inosose | cytosol | - | - | -
B-galactosidase | H2O + Lactose → D-Galactose + D-Glucose | cytosol | 3.2.1.23 | NP_268137.2 | -
Lactaldehyde dehydrogenase | H2O + L-Lactaldehyde + NAD+ → 2 H+ + L-Lactate + NADH | cytosol | 1.2.1.22 | NP_268312.1 | -
Maltodextrin glucosidase (maltoheptaose) | H2O + Maltoheptaose → D-Glucose + Maltohexaose | cytosol | 3.2.1.20 | NP_266857.1 or NP_267837.1 | -
Maltodextrin glucosidase (maltohexaose) | H2O + Maltohexaose → D-Glucose + Maltopentaose | cytosol | 3.2.1.20 | NP_266857.1 or NP_267837.1 | -
Maltodextrin glucosidase (maltopentaose) | H2O + Maltopentaose → D-Glucose + Maltotetraose | cytosol | 3.2.1.74 | NP_266857.1 or NP_267837.1 | -
Maltodextrin glucosidase (maltotetraose) | H2O + Maltotetraose → D-Glucose + Maltotriose | cytosol | - | NP_266857.1 or NP_267837.1 | -
Maltodextrin glucosidase (maltotriose) | H2O + Maltotriose → D-Glucose + Maltose | cytosol | 3.2.1.20 | NP_266857.1 or NP_267837.1 | -
D-mannonate hydrolyase | D-Mannonate → 2-Dehydro-3-deoxy-D-gluconate + H2O | cytosol | 4.2.1.8 | NP_267787.1 | -
2-dehydro-3-deoxygluconokinase | 2-Dehydro-3-deoxy-D-gluconate + ATP → 2-Dehydro-3-deoxy-D-gluconate 6-phosphate + ADP + H+ | cytosol | 2.7.1.45 | NP_267783.1 | -
2-Oxobutanoate formate lyase | 2-Oxobutanoate + CoA → Formate + Propanoyl-CoA | cytosol | 2.3.1.54 | NP_266820.1 or (NP_266820.1 and NP_267970.1) | -
Phosphate acetyltransferase | Phosphate + Propanoyl-CoA → CoA + Propanoyl phosphate | cytosol | 2.3.1.8 | NP_267815.1 | -
Propionate kinase | ADP + Propanoyl phosphate ⇌ ATP + Propionate (n-C3:0) | cytosol | 2.7.2.15 | NP_268169.1 or NP_268170.1 | -
Acetate-CoA ligase (ADP-forming) | ATP + CoA + Propionate (n-C3:0) → ADP + Phosphate + Propanoyl-CoA | cytosol | 6.2.1.13 | - | -
Phosphofructokinase | ATP + D-Tagatose 6-phosphate → ADP + H+ + D-Tagatose 1,6-biphosphate | cytosol | 2.7.1.56 | NP_267489.1 | -
Phosphoglycolate phosphatase | 2-Phosphoglycolate + H2O → Glycolate + Phosphate | cytosol | 3.1.3.18 | NP_266899.1 or NP_267060.1 or NP_267909.1 or NP_268003.1 | -
Phosphopentomutase | Alpha-D-Ribose 1-phosphate ⇌ Alpha-D-Ribose 5-phosphate | cytosol | 5.4.2, 5.4.2.2, 5.4.2.7 | NP_267085.1 | -
Ribose 5-phosphate phosphatase | H2O + Alpha-D-Ribose 5-phosphate → Phosphate + D-Ribose | cytosol | - | NP_266227.1 | -
Ribokinase | ATP + D-Ribose → ADP + H+ + Alpha-D-Ribose 5-phosphate | cytosol | 2.7.1.15 | NP_267795.1 | -
Sucrose hydrolyzing enzyme | H2O + Sucrose → D-Fructose + D-Glucose | cytosol | 3.2.1.48 | NP_267837.1 | -
Xylose isomerase | D-Xylose ⇌ D-Xylulose | cytosol | 5.3.1.5 | NP_267665.1 | -
Xylulokinase | ATP + D-Xylulose → ADP + H+ + D-Xylulose 5-phosphate | cytosol | 2.7.1.17 | NP_267664.1 | -
Glycerol-3-phosphatase | Glycerol 3-phosphate + H2O → Glycerol + Phosphate | cytosol | 3.1.3.21 | NP_266227.1 | -
Glycerol dehydrogenase | Glycerol + NAD+ → Dihydroxyacetone + H+ + NADH | cytosol | 1.1.1.6 | NP_267712.1 | -
Glycerol kinase | ATP + Glycerol → ADP + Glycerol 3-phosphate + H+ | cytosol | 2.7.1.30 | NP_267402.1 | -
Hexokinase (D-mannose:ATP) | ATP + D-Mannose → ADP + H+ + D-Mannose 6-phosphate | cytosol | 2.7.1.7 | - | -
Mannose 6-phosphate phosphatase | H2O + D-Mannose 6-phosphate → D-Mannose + Phosphate | cytosol | - | NP_266227.1 or NP_267299.1 | -